CoA synthesis in Staphylococcus aureus M0045
Subsystem of AGORA2 Staphylococcus aureus M0045, a genome-scale metabolic model of Staphylococcus aureus M0045, version 2.01. It holds 11 reactions and 10 genes.

1. acyl-carrier protein synthase, EC 2.7.8.7
   apoprotein + CoA => acyl carrier protein + H+ + adenosine 3,5-bismonophosphate(4-)  (cytosol)
   Genes: SWI_RS06325
   MetaNetX MNXR81542

2. 3-methyl-2-oxobutanoate hydroxymethyltransferase, EC 2.1.2.11
   3-methyl-2-oxobutanoate + H2O + 5,10-Methylenetetrahydrofolate => 2-Dehydropantoate + 5,6,7,8-Tetrahydrofolate  (cytosol)
   Genes: 1157007.3.926.peg
   MetaNetX MNXR3626

3. 2-dehydropantoate 2-reductase, EC 1.1.1.169
   2-Dehydropantoate + H+ + NADPH => NADP+ + (R)-Pantoate  (cytosol)
   Genes: 1157007.3.775.peg or 1157007.3.927.peg

4. pantothenate synthase, EC 6.3.2.1
   beta-alanine + ATP + (R)-Pantoate => AMP + H+ + (R)-Pantothenate + Diphosphate  (cytosol)
   Genes: 1157007.3.925.peg
   MetaNetX MNXR4088

5. Pantothenate Kinase, EC 2.7.1.33
   ATP + (R)-Pantothenate => D-4-Phosphopantothenate + ADP + H+  (cytosol)
   Genes: 1157007.3.464_8.peg
   Rhea 16376; KEGG R03018; MetaNetX MNXR103050

6. Phosphopantothenate-Cysteine Ligase, EC 6.3.2.-, 6.3.2.5
   D-4-Phosphopantothenate + ATP + L-cysteine => N-((R)-4-Phosphopantothenoyl)-L-cysteine + AMP + H+ + Diphosphate  (cytosol)
   Genes: SWI_RS15445
   Rhea 25159; KEGG R04230; MetaNetX MNXR103120

7. Phosphopantothenoylcysteine Decarboxylase, EC 4.1.1.36
   N-((R)-4-Phosphopantothenoyl)-L-cysteine + H+ => CO2 + Pantetheine 4-phosphate  (cytosol)
   Genes: 1157007.3.2236.peg
   Rhea 16796; KEGG R03269; MetaNetX MNXR103098

8. Phosphopantetheine Adenylyltransferase (Ec 2.7.7.3)
   ATP + H+ + Pantetheine 4-phosphate => Dephospho-CoA + Diphosphate  (cytosol)
   Genes: 1157007.3.2103_15.peg
   MetaNetX MNXR4514

9. Dephospho Coenzyme A Kinase, EC 2.7.1.24
   ATP + Dephospho-CoA => ADP + CoA + H+  (cytosol)
   Genes: 1157007.3.40_12.peg
   Rhea 18248; KEGG R00130; MetaNetX MNXR97762

10. ATP:Pantothenate 4-Phosphotransferase, EC 2.7.1.33
   ATP + pantetheine <=> ADP + H+ + Pantetheine 4-phosphate  (cytosol)
   Genes: 1157007.3.464_8.peg
   MetaNetX MNXR5843

11. (R)-4-Phosphopantothenate:L-Cysteine Ligase Ec:6.3.2.5
   D-4-Phosphopantothenate + CTP + L-cysteine => N-((R)-4-Phosphopantothenoyl)-L-cysteine + CMP + H+ + Diphosphate  (cytosol)
   Genes: 1157007.3.2236.peg
   MetaNetX MNXR4400

Genes: SWI_RS06325, 1157007.3.40_12.peg, 1157007.3.775.peg, 1157007.3.927.peg, 1157007.3.926.peg, 1157007.3.925.peg, 1157007.3.464_8.peg, 1157007.3.2236.peg, SWI_RS15445, 1157007.3.2103_15.peg